Teichoic acid biosynthesis - Mycobacterium tuberculosis variant microti
KEGG pathway mmic00552
Organism: Mycobacterium tuberculosis variant microti (Prokaryotes > Bacteria > Actinomycetota > Mycobacterium)
The steps and any description are KEGG's general ones. This genome's genes are matched to them by orthology.
Class: Metabolism > Glycan biosynthesis and metabolism

[Reactions]
di-trans,poly-cis-Undecaprenyl diphosphate => di-trans,poly-cis-Undecaprenyl phosphate. di-trans,poly-cis-Undecaprenyl diphosphate + H2O <=> di-trans,poly-cis-Undecaprenyl phosphate + Orthophosphate (R05627, EC 3.6.1.27). Catalysed by undecaprenyl-diphosphatase: RN08_2368.
UDP-N-acetyl-D-glucosamine + di-trans,poly-cis-Undecaprenyl phosphate => N-Acetyl-alpha-D-glucosaminyl-diphospho-ditrans,octacis-undecaprenol. UDP-N-acetyl-D-glucosamine + di-trans,poly-cis-Undecaprenyl phosphate <=> N-Acetyl-alpha-D-glucosaminyl-diphospho-ditrans,octacis-undecaprenol + UMP (R12859, EC 2.7.8.33). Catalysed by UDP-GlcNAc:undecaprenyl-phosphate/decaprenyl-phosphate GlcNAc-1-phosphate transferase: RN08_1458.
